One subsystem of 1225197.5 (emmamglass/PATHGENN), a genome-scale metabolic model of Streptococcus mutans B04Sm5: 13 reactions and 6 genes.
The model file names no subsystems; reactions are grouped by the subsystem or pathway that their identifiers have in BiGG, VMH, KEGG or MetaCyc, so a group may be only a fragment of its pathway.
The model names genes by KEGG entries, such as bmed:GYM46_11365. These are probably homologs, not this organism's own genes.

1. Isovaleryl-Coa Dehydrogenase, EC 1.3.8.4, 1.3.99.10, 1.3.99.3
   Isovaleryl-CoA + FAD <-> Dimethylacryloyl-CoA + FADH2  (cytosol)
   Genes: bmed:GYM46_11365

2. Enoyl-Coa Hydratase, 3-Hydroxyisovaleryl-Coa Forming, EC 4.2.1.17
   H2O + Dimethylacryloyl-CoA <-> 3-Hydroxyisovaleryl-CoA  (cytosol)
   Genes: dex:HWD60_13890

3. (S)-3-Hydroxyisobutyryl-CoA hydro-lyase, EC 4.2.1.17
   Methacrylyl-CoA + H2O <-> (S)-3-Hydroxyisobutyryl-CoA  (cytosol)
   Genes: dex:HWD60_13890

4. Unsaturated Acyl-Coa Hydratase, EC 4.2.1.17
   2-methyl-3-hydroxy-butyryl-CoA <-> Tiglyl-CoA + H2O  (cytosol)
   Genes: dex:HWD60_13890

5. Valine Transaminase, EC 2.6.1.42, 2.6.1.6
   2-Oxoglutarate + L-Valine <-> L-Glutamate + 3-Methyl-2-oxobutanoate  (cytosol)
   Genes: smu:SMU_1203

6. Isoleucine Transaminase, EC 2.6.1.42
   L-Isoleucine + 2-Oxoglutarate <-> L-Glutamate + 3MOP  (cytosol)
   Genes: smu:SMU_1203

7. BRANCHED-CHAINAMINOTRANSFERLEU-RXN, EC 2.6.1.42, 2.6.1.6, 2.6.1.67
   L-Leucine + 2-Oxoglutarate <-> 4MOP + L-Glutamate  (cytosol)
   Genes: smu:SMU_1203

8. 3-methyl-2-oxobutanoate dehydrogenase, 4-Methyl-2-oxopentanoate transforming, EC 1.2.4.4
   TPP + H+ + 4MOP <-> 3-Methyl-1-hydroxybutyl-TPP + CO2  (cytosol)
   Genes: stq:Spith_2022

9. 3-methyl-2-oxobutanoate dehydrogenase, 3-Methyl-2-oxopentanoate transforming, EC 1.2.4.4
   TPP + H+ + 3MOP <-> 2-Methyl-1-hydroxybutyl-TPP + CO2  (cytosol)
   Genes: stq:Spith_2022

10. 3-methyl-2-oxobutanoate dehydrogenase, EC 1.2.4.4
   TPP + H+ + 3-Methyl-2-oxobutanoate <-> CO2 + 2-Methyl-1-hydroxypropyl-TPP  (cytosol)
   Genes: stq:Spith_2022

11. 3-methyl-2-oxobutanoate dehydrogenase, 2-Methyl-1-hydroxypropyl-ThPP transforming, EC 1.2.4.4
   2-Methyl-1-hydroxypropyl-TPP + Lipoamide <-> TPP + S-(2-Methylpropionyl)-dihydrolipoamide  (cytosol)
   Genes: stq:Spith_2022

12. Methylmalonyl-Coa Epimerase, EC 5.1.99.1
   L-methylmalonyl-CoA <-> D-methylmalonyl-CoA  (cytosol)
   Genes: atm:ANT_02700

13. (R)-Methylmalonyl-Coa Coa-Carbonylmutase, EC 5.4.99.2
   L-methylmalonyl-CoA <-> Succinyl-CoA  (cytosol)
   Genes: lis:LIL_20263

Genes: bmed:GYM46_11365, dex:HWD60_13890, smu:SMU_1203, stq:Spith_2022, atm:ANT_02700, lis:LIL_20263

Subsystem: Valine, leucine and isoleucine degradation